One subsystem of MAGs_co_12129 (ParkinsonLab/ChickenGIT_modeling), a genome-scale metabolic model of an organism or community that the file does not name: 24 reactions and 3 genes.

1. D-glucose-6-phosphate aldose-ketose-isomerase, EC 5.3.1.9
   D-glucose-6-phosphate <=> D-fructose-6-phosphate  (cytosol)
   Genes: MAGs_co_12129_fna1_67223_68560
   KEGG R00771; MetaNetX MNXR106678

2. ATP:D-fructose-6-phosphate 1-phosphotransferase, EC 2.7.1.11
   ATP + D-fructose-6-phosphate => ADP + H+ + D-fructose-1,6-bisphosphate  (cytosol)
   Genes: MAGs_co_12129_fna4_27378_26422
   KEGG R00756; MetaNetX MNXR106666

3. D-fructose-1,6-bisphosphate D-glyceraldehyde-3-phosphate-lyase (glycerone-phosphate-forming), EC 4.1.2.13, 4.1.2.7
   D-fructose-1,6-bisphosphate <=> Glycerone-phosphate + Glyceraldehyde3-phosphate  (cytosol)
   Genes: MAGs_co_12129_fna2_102350_103282
   KEGG R01068; MetaNetX MNXR99459

4. Sedoheptulose 1,7-bisphosphate D-glyceraldehyde-3-phosphate-lyase, EC 4.1.2.13, 4.1.2.7
   Sedoheptulose 1,7-bisphosphate <=> Glycerone-phosphate + D-Erythrose4-phosphate  (cytosol)
   Genes: MAGs_co_12129_fna2_102350_103282
   KEGG R01829; MetaNetX MNXR99461

5. D-Fructose 1-phosphate D-glyceraldehyde-3-phosphate-lyase, EC 4.1.2.13, 4.1.2.7
   D-fructose-1-phosphate <=> Glycerone-phosphate + D-Glyceraldehyde  (cytosol)
   Genes: MAGs_co_12129_fna2_102350_103282
   KEGG R02568; MetaNetX MNXR99460

6. beta-D-fructose-1,6-bisphosphate D-glyceraldehyde-3-phosphate-lyase (glycerone-phosphate-forming), EC 4.1.2.13, 4.1.2.7
   1,6-di-O-phosphonato-beta-D-fructofuranose <=> Glycerone-phosphate + Glyceraldehyde3-phosphate  (cytosol)
   Genes: MAGs_co_12129_fna2_102350_103282

7. CTP:D-fructose-6-phosphate 1-phosphotransferase, EC 2.7.1.11
   CTP + D-fructose-6-phosphate => H+ + CDP + D-fructose-1,6-bisphosphate  (cytosol)
   Genes: MAGs_co_12129_fna4_27378_26422
   KEGG R00767; MetaNetX MNXR106674

8. UTP:D-fructose-6-phosphate 1-phosphotransferase, EC 2.7.1.11
   UTP + D-fructose-6-phosphate => H+ + UDP + D-fructose-1,6-bisphosphate  (cytosol)
   Genes: MAGs_co_12129_fna4_27378_26422
   KEGG R00769; MetaNetX MNXR106676

9. ITP:D-fructose-6-phosphate 1-phosphotransferase, EC 2.7.1.11
   ITP + D-fructose-6-phosphate => H+ + IDP + D-fructose-1,6-bisphosphate  (cytosol)
   Genes: MAGs_co_12129_fna4_27378_26422
   KEGG R00770; MetaNetX MNXR106677

10. beta-D-Glucose 6-phosphate ketol-isomerase, EC 5.3.1.9
   beta-D-Glucose 6-phosphate <=> D-fructose-6-phosphate  (cytosol)
   Genes: MAGs_co_12129_fna1_67223_68560

11. ATP:Sedoheptulose 7-phosphate 1-phosphotransferase, EC 2.7.1.11
   ATP + Sedoheptulose7-phosphate => ADP + H+ + Sedoheptulose 1,7-bisphosphate  (cytosol)
   Genes: MAGs_co_12129_fna4_27378_26422
   KEGG R01843; MetaNetX MNXR102510

12. CTP:Sedoheptulose 7-phosphate 1-phosphotransferase, EC 2.7.1.11
   CTP + Sedoheptulose7-phosphate => H+ + CDP + Sedoheptulose 1,7-bisphosphate  (cytosol)
   Genes: MAGs_co_12129_fna4_27378_26422

13. UTP:Sedoheptulose 7-phosphate 1-phosphotransferase, EC 2.7.1.11
   UTP + Sedoheptulose7-phosphate => H+ + UDP + Sedoheptulose 1,7-bisphosphate  (cytosol)
   Genes: MAGs_co_12129_fna4_27378_26422

14. ITP:Sedoheptulose 7-phosphate 1-phosphotransferase, EC 2.7.1.11
   ITP + Sedoheptulose7-phosphate => H+ + IDP + Sedoheptulose 1,7-bisphosphate  (cytosol)
   Genes: MAGs_co_12129_fna4_27378_26422

15. alpha-D-Glucose 6-phosphate ketol-isomerase, EC 5.3.1.9
   D-glucose-6-phosphate <=> beta-D-Glucose 6-phosphate  (cytosol)
   Genes: MAGs_co_12129_fna1_67223_68560

16. ATP:D-tagatose-6-phosphate 1-phosphotransferase, EC 2.7.1.11
   ATP + D-Tagatose 6-phosphate => ADP + H+ + D-Tagatose 1,6-biphosphate  (cytosol)
   Genes: MAGs_co_12129_fna4_27378_26422
   KEGG R03236; MetaNetX MNXR102509

17. CTP:D-Tagatose 6-phosphate 1-phosphotransferase, EC 2.7.1.11
   CTP + D-Tagatose 6-phosphate => H+ + CDP + D-Tagatose 1,6-biphosphate  (cytosol)
   Genes: MAGs_co_12129_fna4_27378_26422
   KEGG R03237; MetaNetX MNXR108039

18. UTP:D-Tagatose 6-phosphate 1-phosphotransferase, EC 2.7.1.11
   UTP + D-Tagatose 6-phosphate => H+ + UDP + D-Tagatose 1,6-biphosphate  (cytosol)
   Genes: MAGs_co_12129_fna4_27378_26422
   KEGG R03238; MetaNetX MNXR108040

19. ITP:D-Tagatose 6-phosphate 1-phosphotransferase, EC 2.7.1.11
   ITP + D-Tagatose 6-phosphate => H+ + IDP + D-Tagatose 1,6-biphosphate  (cytosol)
   Genes: MAGs_co_12129_fna4_27378_26422
   KEGG R03239; MetaNetX MNXR108041

20. alpha-D-Glucose 6-phosphate ketol-isomerase, EC 5.3.1.9
   6-O-phosphonato-alpha-D-glucopyranose <=> 6-O-phosphonato-beta-D-fructofuranose  (cytosol)
   Genes: MAGs_co_12129_fna1_67223_68560

21. CTP:D-fructose-6-phosphate 1-phosphotransferase, EC 2.7.1.11
   CTP + 6-O-phosphonato-beta-D-fructofuranose => H+ + CDP + 1,6-di-O-phosphonato-beta-D-fructofuranose  (cytosol)
   Genes: MAGs_co_12129_fna4_27378_26422

22. UTP:D-fructose-6-phosphate 1-phosphotransferase, EC 2.7.1.11
   UTP + 6-O-phosphonato-beta-D-fructofuranose => H+ + UDP + 1,6-di-O-phosphonato-beta-D-fructofuranose  (cytosol)
   Genes: MAGs_co_12129_fna4_27378_26422

23. ITP:D-fructose-6-phosphate 1-phosphotransferase, EC 2.7.1.11
   ITP + 6-O-phosphonato-beta-D-fructofuranose => H+ + IDP + 1,6-di-O-phosphonato-beta-D-fructofuranose  (cytosol)
   Genes: MAGs_co_12129_fna4_27378_26422

24. ATP:D-fructose-6-phosphate 1-phosphotransferase, EC 2.7.1.11
   ATP + 6-O-phosphonato-beta-D-fructofuranose => ADP + H+ + 1,6-di-O-phosphonato-beta-D-fructofuranose  (cytosol)
   Genes: MAGs_co_12129_fna4_27378_26422

Genes: MAGs_co_12129_fna4_27378_26422, MAGs_co_12129_fna1_67223_68560, MAGs_co_12129_fna2_102350_103282

Subsystem: 1,3-propanediol biosynthesis (engineered)